One subsystem of Path2Models BMID000000141513, a genome-scale metabolic model of Thermomonospora curvata (strain ATCC 19995 / DSM 43183 / JCM 3096 / NCIMB 10081): 20 reactions and 36 genes.
The model assigns no subsystems; reactions are grouped by the KEGG pathway of their KEGG reaction, so a group may be only a fragment of its pathway. Arrows are two-way because the pipeline did not curate directions.

1. Acetyl-CoA:acetyl-CoA C-acetyltransferase, EC 2.3.1.16, 2.3.1.9
   CoA + acetoacetyl-CoA(4-) <=> 2 acetyl-CoA(4-)  (intracellular)
   Genes: Tcur_0842 or Tcur_1472 or Tcur_1860 or Tcur_2713 or Tcur_3474 or Tcur_3495 or Tcur_3654 or Tcur_3890 or Tcur_3981

2. 3-Oxopropanoate:NAD+ oxidoreductase (decarboxylating, CoA-acetylating), EC 1.2.1.-, 1.2.1.18, 1.2.1.27
   CoA + 3-oxopropanoate + NAD(+) <=> NADH(2-) + CO(2) + acetyl-CoA(4-)  (intracellular)
   Genes: Tcur_3379 or MetaCyc_GHHD_3435_MONOMER

3. 3-Oxopropanoate:NADP+ oxidoreductase (decarboxylating, CoA-acetylating), EC 1.2.1.-, 1.2.1.18
   CO(2) + acetyl-CoA(4-) + NADPH <=> CoA + 3-oxopropanoate + NADP(+)  (intracellular)
   Genes: Tcur_3379

4. beta-alanine:2-oxoglutarate aminotransferase, EC 2.6.1.19, 2.6.1.55
   3-oxopropanoate + L-glutamate <=> beta-alanine zwitterion + 2-oxoglutarate  (intracellular)
   Genes: Tcur_3380

5. L-Alanine:3-oxopropanoate aminotransferase, EC 2.6.1.18
   3-oxopropanoate + L-alanine zwitterion <=> beta-alanine zwitterion + pyruvate  (intracellular)
   Genes: Tcur_3380

6. 3-oxopropanoate:NADP+ oxidoreductase (CoA-malonylating), EC 1.2.1.-, 1.2.1.18, 1.2.1.75
   H(+) + malonyl-CoA(5-) + NADPH <=> CoA + 3-oxopropanoate + NADP(+)  (intracellular)
   Genes: Tcur_3379

7. Acetyl-CoA:carbon-dioxide ligase (ADP-forming), EC 6.4.1.2
   H(+) + malonyl-CoA(5-) + ADP + phosphate <=> acetyl-CoA(4-) + ATP + bicarbonate  (intracellular)
   Genes: Tcur_1213 or Tcur_3703 or Tcur_1976 or Tcur_4175

8. Propanoyl-CoA:carbon-dioxide ligase (ADP-forming), EC 6.4.1.3
   H(+) + (S)-methylmalonyl-CoA(5-) + ADP + phosphate <=> ATP + bicarbonate + propionyl-CoA(4-)  (intracellular)
   Genes: Tcur_4130

9. (S)-Methylmalonate semialdehyde:NAD+ oxidoreductase (CoA-propanoylating), EC 1.2.1.27
   CoA + NAD(+) + (S)-methylmalonate semialdehyde <=> NADH(2-) + CO(2) + propionyl-CoA(4-)  (intracellular)
   Genes: Tcur_3379

10. 3-Oxopropanoate:NAD+ oxidoreductase (decarboxylating, CoA-acetylating), EC 1.2.1.18
   H(+) + NADH(2-) + (R)-methylmalonyl-CoA(5-) <=> CoA + NAD(+) + (S)-methylmalonate semialdehyde  (intracellular)
   Genes: Tcur_3379

11. propanoyl-CoA:phosphate propanoyltransferase, EC 2.3.1.8, 2.3.1.n10
   CoA + propanoyl phosphate <=> propionyl-CoA(4-) + phosphate  (intracellular)
   Genes: Tcur_2093

12. Propionyladenylate:CoA propionyltransferase, EC 6.2.1.1, 6.2.1.17
   H(+) + AMP + propionyl-CoA(4-) <=> CoA + propanoyl-AMP(1-)  (intracellular)
   Genes: Tcur_3506 or Tcur_0883 or Tcur_4841

13. ATP:propanoate adenylyltransferase, EC 2.8.3.1, 6.2.1.1, 6.2.1.17
   H(+) + ATP + propionate <=> diphosphate(3-) + propanoyl-AMP(1-)  (intracellular)
   Genes: Tcur_3506 or Tcur_0883 or Tcur_4841

14. Propanoyl-CoA:(acceptor) 2,3-oxidoreductase, EC 1.3.8.7, 1.3.99.3
   Electron-transferring flavoprotein + propionyl-CoA(4-) <=> a reduced electron-transfer flavoprotein + acryloyl-CoA(4-)  (intracellular)
   Genes: Tcur_1158 or Tcur_2090

15. 3-Hydroxypropionyl-CoA hydro-lyase, EC 4.2.1.116, 4.2.1.17
   H2O + acryloyl-CoA(4-) <=> 3-hydroxypropanoyl-CoA(4-)  (intracellular)
   Genes: Tcur_0577 or Tcur_2372 or Tcur_2497 or Tcur_3985 or Tcur_4614 or Tcur_4618

16. ATP:propanoate phosphotransferase, EC 2.7.2.1, 2.7.2.15
   ATP + propionate <=> propanoyl phosphate + ADP  (intracellular)
   Genes: Tcur_1272

17. Succinate:CoA ligase (ADP-forming), EC 6.2.1.4, 6.2.1.5
   ADP + phosphate + succinyl-CoA(5-) <=> CoA + succinate(2-) + ATP  (intracellular)
   Genes: Tcur_4220 or Tcur_4221

18. Succinate:CoA ligase (GDP-forming), EC 6.2.1.4
   H(+) + CoA + succinate(2-) + GTP <=> GDP(2-) + phosphate + succinyl-CoA(5-)  (intracellular)
   Genes: Tcur_4220 or Tcur_4221

19. (R)-Methylmalonyl-CoA CoA-carbonylmutase, EC 5.4.99.2
   succinyl-CoA(5-) <=> (R)-methylmalonyl-CoA(5-)  (intracellular)
   Genes: Tcur_1029 or Tcur_2505 or Tcur_2506

20. Methylmalonyl-CoA epimerase, EC 5.1.99.1
   (R)-methylmalonyl-CoA(5-) <=> (S)-methylmalonyl-CoA(5-)  (intracellular)
   Genes: Tcur_3891

Subsystem: Propanoate metabolism